Path2Models BMID000000140881: Retinol metabolism
Organism: Ilyobacter polytropus (strain DSM 2926 / CuHBu1)
1 reaction and 1 gene.
The model assigns no subsystems; reactions are grouped by the KEGG pathway of their KEGG reaction, so a group may be only a fragment of its pathway. Arrows are two-way because the pipeline did not curate directions.

reaction | equation | compartment | EC | gene rule | PMID
retinyl-palmitate palmitohydrolase | H2O + all-trans-retinyl palmitate ⇌ H(+) + palmitate + all-trans-retinol | intracellular | 3.1.1.-, 3.1.1.1, 3.1.1.13, 3.1.1.21, 3.1.1.3, 3.1.1.64 | MetaCyc_GJ9I_2525_MONOMER | -